A KEGG organism pathway
Organism: Streptomyces sp. RLB1-33 (Prokaryotes > Bacteria > Actinomycetota > Streptomyces)
Projected from a reference pathway through KEGG orthologs, so not all of it need apply to this organism.

Reactions:
- Benzoyl phosphate => Benzoate. Benzoyl phosphate + H2O <=> Benzoate + Orthophosphate (R01421, EC 3.6.1.7). Catalysed by acylphosphatase: HEP84_35560.
- 4-Hydroxybenzaldehyde => 4-Hydroxybenzoate. 4-Hydroxybenzaldehyde + NAD+ + H2O <=> 4-Hydroxybenzoate + NADH + H+ (R01293, EC 1.2.1.28). Catalysed by benzaldehyde dehydrogenase (NAD): HEP84_45060.
- Benzaldehyde => Benzoate. Benzaldehyde + NAD+ + H2O <=> Benzoate + NADH + H+ (R01419, EC 1.2.1.28). Catalysed by benzaldehyde dehydrogenase (NAD): HEP84_45060.
- Benzamide => Benzoate. Benzamide + H2O <=> Benzoate + Ammonia (R05590, EC 3.5.1.4). Catalysed by amidase: HEP84_01185, HEP84_07560, HEP84_38830, HEP84_44640.

Other genes on the map:
- HEP84_08275: non-oxidative hydroxyarylic acid decarboxylases subunit

This pathway is Aminobenzoate degradation - Streptomyces sp. RLB1-33.
KEGG pathway strl00627
Class: Metabolism > Xenobiotics biodegradation and metabolism
